E. coli iJR904 (bioasp/meneco-pp): Glutamate metabolism
Organism: an organism or community that the file does not name
6 reactions.
The model file names no subsystems; reactions are grouped by the subsystem or pathway that their identifiers have in BiGG, VMH, KEGG or MetaCyc, so a group may be only a fragment of its pathway.

- gln-L + H2O -> Ammonium + glu-L in the periplasm. Glutaminase (EC 1.4.1.13, 1.4.7.1, 3.5.1.2), no gene assigned.
- ATP C10H12N5O13P3 + glu-L + Ammonium -> ADP C10H12N5O10P2 + H+ + Phosphate + gln-L in the cytosol. Glutamine synthetase (EC 6.3.1.2), no gene assigned.
- gln-L + H2O -> glu-L + Ammonium in the cytosol. Glutaminase (EC 1.4.1.13, 1.4.7.1, 3.5.1.2), no gene assigned.
- glu-L + H+ -> CO2 + 4-Aminobutanoate in the cytosol. Glutamate Decarboxylase (EC 4.1.1.15), no gene assigned.
- glu-L + H2O + NADP+ <-> H+ + 2-Oxoglutarate + NADPH + Ammonium in the cytosol. Glutamate dehydrogenase (NADP) (EC 1.4.1.13, 1.4.1.3, 1.4.1.4), no gene assigned.
- 2-Oxoglutarate + gln-L + H+ + NADPH -> NADP+ + 2 glu-L in the cytosol. Glutamate synthase (NADPH) (EC 1.4.1.13), no gene assigned.